Pentose phosphate pathway in Homo sapiens
Subsystem of ecModel_batch (SysBioChalmers/EnzymeConstrained_humanModels), a genome-scale metabolic model of Homo sapiens. It holds 88 reactions and 23 genes.

1. (arm)
   ATP + deoxyribose => pmet_HMR_8074  (cytosol)
   Genes: BABAM2 or RBKS

2. (No1)
   2.8345e-05 prot_Q9NXR7 [extracellular] + pmet_HMR_8074 [cytosol] => 2-deoxy-D-ribose-5-phosphate [cytosol] + ADP [cytosol] + H+ [cytosol]
   Genes: BABAM2

3. (No1)
   2-deoxy-D-ribose-5-phosphate [cytosol] + 0.0034014 prot_Q9Y315 [extracellular] => acetaldehyde [cytosol] + GAP [cytosol]
   Genes: DERA

4. (reversible) (No1)
   acetaldehyde [cytosol] + GAP [cytosol] + 0.0034014 prot_Q9Y315 [extracellular] => 2-deoxy-D-ribose-5-phosphate [cytosol]
   Genes: DERA

5. (reversible) (arm)
   2-deoxy-D-ribose-5-phosphate => pmet_HMR_4710_REV  (cytosol)
   Genes: PGM2 or ST20

6. (reversible) (No1)
   1.6751e-07 prot_Q96G03 [extracellular] + pmet_HMR_4710_REV [cytosol] => 2-deoxy-D-ribose-1-phosphate [cytosol]
   Genes: PGM2

7. (arm)
   2-deoxy-D-ribose-1-phosphate => pmet_HMR_4710  (cytosol)
   Genes: PGM2 or ST20

8. (No1)
   1.6751e-07 prot_Q96G03 [extracellular] + pmet_HMR_4710 [cytosol] => 2-deoxy-D-ribose-5-phosphate [cytosol]
   Genes: PGM2

9. (No2)
   pmet_HMR_4710 [cytosol] + 1.6751e-07 prot_Q9HBF5 [extracellular] => 2-deoxy-D-ribose-5-phosphate [cytosol]
   Genes: ST20

10. (reversible) (No2)
   1.6751e-07 prot_Q9HBF5 [extracellular] + pmet_HMR_4710_REV [cytosol] => 2-deoxy-D-ribose-1-phosphate [cytosol]
   Genes: ST20

11. (No1)
   GAP [cytosol] + sedoheptulose-7-phosphate [cytosol] + 1.443e-05 prot_P37837 [extracellular] => erythrose-4-phosphate [cytosol] + fructose-6-phosphate [cytosol]
   Genes: TALDO1

12. (No1)
   D-xylulose-5-phosphate [cytosol] + erythrose-4-phosphate [cytosol] + 1.1933e-05 prot_P29401 [extracellular] => fructose-6-phosphate [cytosol] + GAP [cytosol]
   Genes: TKT

13. (reversible) (No1)
   fructose-6-phosphate [cytosol] + GAP [cytosol] + 1.1933e-05 prot_P29401 [extracellular] => D-xylulose-5-phosphate [cytosol] + erythrose-4-phosphate [cytosol]
   Genes: TKT

14. (No1)
   D-xylulose-5-phosphate [cytosol] + 3.9124e-08 prot_Q96AT9 [extracellular] => ribulose-5-phosphate [cytosol]
   Genes: RPE

15. Ribulose 5-Phosphate 3-Epimerase (No1)
   2 ribulose-5-phosphate [cytosol] + 3.9124e-08 prot_Q96AT9 [extracellular] => 2 D-xylulose-5-phosphate [cytosol]
   Genes: RPE

16. (No1)
   D-xylulose-5-phosphate [cytosol] + ribose-5-phosphate [cytosol] + 1.1933e-05 prot_P29401 [extracellular] => GAP [cytosol] + sedoheptulose-7-phosphate [cytosol]
   Genes: TKT

17. (reversible) (No1)
   GAP [cytosol] + sedoheptulose-7-phosphate [cytosol] + 1.1933e-05 prot_P29401 [extracellular] => D-xylulose-5-phosphate [cytosol] + ribose-5-phosphate [cytosol]
   Genes: TKT

18. Ribulose 5-Phosphate 3-Epimerase (reversible) (No1)
   2 D-xylulose-5-phosphate [cytosol] + 3.9124e-08 prot_Q96AT9 [extracellular] => 2 ribulose-5-phosphate [cytosol]
   Genes: RPE

19. (reversible) (No1)
   ribulose-5-phosphate [cytosol] + 8.0749e-08 prot_P49247 [extracellular] => ribose-5-phosphate [cytosol]
   Genes: RPIA

20. (arm)
   ATP + ribose-5-phosphate => pmet_HMR_4052  (cytosol)
   Genes: PRPS2 or PRPS1

21. (No1)
   pmet_HMR_4052 [cytosol] + 0.00042088 prot_P11908 [extracellular] => AMP [cytosol] + H+ [cytosol] + PRPP [cytosol]
   Genes: PRPS2

22. (No2)
   pmet_HMR_4052 [cytosol] + 0.00042088 prot_P60891 [extracellular] => AMP [cytosol] + H+ [cytosol] + PRPP [cytosol]
   Genes: PRPS1

23. (arm)
   ADP + H+ + ribose-5-phosphate => pmet_HMR_4350  (cytosol)
   Genes: BABAM2 or RBKS

24. (No1)
   pmet_HMR_4350 [cytosol] + 2.6709e-05 prot_Q9NXR7 [extracellular] => ATP [cytosol] + ribose [cytosol]
   Genes: BABAM2

25. (arm)
   H+ + NADH + ribose => pmet_HMR_4841  (cytosol)
   Genes: ALDH3B1 or ALDH1A3

26. (No1)
   5.2411e-06 prot_P43353 [extracellular] + pmet_HMR_4841 [cytosol] => NAD+ [cytosol] + ribitol [cytosol]
   Genes: ALDH3B1

27. (reversible) (arm)
   NAD+ + ribitol => pmet_HMR_4841_REV  (cytosol)
   Genes: ALDH3B1 or ALDH1A3

28. (reversible) (No1)
   6.132e-06 prot_P43353 [extracellular] + pmet_HMR_4841_REV [cytosol] => H+ [cytosol] + NADH [cytosol] + ribose [cytosol]
   Genes: ALDH3B1

29. (reversible) (arm)
   ATP + ribose => pmet_HMR_4350_REV  (cytosol)
   Genes: BABAM2 or RBKS

30. (reversible) (No1)
   2.8345e-05 prot_Q9NXR7 [extracellular] + pmet_HMR_4350_REV [cytosol] => ADP [cytosol] + H+ [cytosol] + ribose-5-phosphate [cytosol]
   Genes: BABAM2

31. (No1)
   ribose-5-phosphate [cytosol] + 8.0749e-08 prot_P49247 [extracellular] => ribulose-5-phosphate [cytosol]
   Genes: RPIA

32. (reversible) (No1)
   ribulose-5-phosphate [cytosol] + 3.9124e-08 prot_Q96AT9 [extracellular] => D-xylulose-5-phosphate [cytosol]
   Genes: RPE

33. (reversible) (arm)
   ribose-5-phosphate => pmet_HMR_4354_REV  (cytosol)
   Genes: PGM1 or PGM2

34. (reversible) (No1)
   1.6751e-07 prot_P36871 [extracellular] + pmet_HMR_4354_REV [cytosol] => ribose-1-phosphate [cytosol]
   Genes: PGM1

35. (arm)
   ribose-1-phosphate => pmet_HMR_4354  (cytosol)
   Genes: PGM1 or PGM2

36. (No1)
   1.6751e-07 prot_P36871 [extracellular] + pmet_HMR_4354 [cytosol] => ribose-5-phosphate [cytosol]
   Genes: PGM1

37. (No2)
   1.6751e-07 prot_Q96G03 [extracellular] + pmet_HMR_4354 [cytosol] => ribose-5-phosphate [cytosol]
   Genes: PGM2

38. (reversible) (No2)
   1.6751e-07 prot_Q96G03 [extracellular] + pmet_HMR_4354_REV [cytosol] => ribose-1-phosphate [cytosol]
   Genes: PGM2

39. (reversible) (No2)
   2.8345e-05 prot_Q9H477 [extracellular] + pmet_HMR_4350_REV [cytosol] => ADP [cytosol] + H+ [cytosol] + ribose-5-phosphate [cytosol]
   Genes: RBKS

40. (reversible) (No2)
   6.132e-06 prot_P47895 [extracellular] + pmet_HMR_4841_REV [cytosol] => H+ [cytosol] + NADH [cytosol] + ribose [cytosol]
   Genes: ALDH1A3

41. (No2)
   5.2411e-06 prot_P47895 [extracellular] + pmet_HMR_4841 [cytosol] => NAD+ [cytosol] + ribitol [cytosol]
   Genes: ALDH1A3

42. (No2)
   2.6709e-05 prot_Q9H477 [extracellular] + pmet_HMR_4350 [cytosol] => ATP [cytosol] + ribose [cytosol]
   Genes: RBKS

43. (reversible) (arm)
   ATP + sedoheptulose-7-phosphate => pmet_HMR_4567_REV  (cytosol)
   Genes: PFKP or PFKL or PFKM

44. (reversible) (No1)
   7.7809e-07 prot_Q01813 [extracellular] + pmet_HMR_4567_REV [cytosol] => ADP [cytosol] + H+ [cytosol] + sedoheptulose-1,7-bisphosphate [cytosol]
   Genes: PFKP

45. (arm)
   ADP + H+ + sedoheptulose-1,7-bisphosphate => pmet_HMR_4567  (cytosol)
   Genes: PFKP or PFKL or PFKM

46. (No1)
   7.7809e-07 prot_Q01813 [extracellular] + pmet_HMR_4567 [cytosol] => ATP [cytosol] + sedoheptulose-7-phosphate [cytosol]
   Genes: PFKP

47. (reversible) (arm)
   sedoheptulose-7-phosphate + UTP => pmet_HMR_4568_REV  (cytosol)
   Genes: PFKP or PFKL or PFKM

48. (reversible) (No1)
   7.7809e-07 prot_Q01813 [extracellular] + pmet_HMR_4568_REV [cytosol] => H+ [cytosol] + sedoheptulose-1,7-bisphosphate [cytosol] + UDP [cytosol]
   Genes: PFKP

49. (arm)
   H+ + sedoheptulose-1,7-bisphosphate + UDP => pmet_HMR_4568  (cytosol)
   Genes: PFKP or PFKL or PFKM

50. (No1)
   7.7809e-07 prot_Q01813 [extracellular] + pmet_HMR_4568 [cytosol] => sedoheptulose-7-phosphate [cytosol] + UTP [cytosol]
   Genes: PFKP

51. (No2)
   7.7809e-07 prot_P17858 [extracellular] + pmet_HMR_4568 [cytosol] => sedoheptulose-7-phosphate [cytosol] + UTP [cytosol]
   Genes: PFKL

52. (No3)
   7.7809e-07 prot_P08237 [extracellular] + pmet_HMR_4568 [cytosol] => sedoheptulose-7-phosphate [cytosol] + UTP [cytosol]
   Genes: PFKM

53. (reversible) (No2)
   7.7809e-07 prot_P17858 [extracellular] + pmet_HMR_4568_REV [cytosol] => H+ [cytosol] + sedoheptulose-1,7-bisphosphate [cytosol] + UDP [cytosol]
   Genes: PFKL

54. (reversible) (No3)
   7.7809e-07 prot_P08237 [extracellular] + pmet_HMR_4568_REV [cytosol] => H+ [cytosol] + sedoheptulose-1,7-bisphosphate [cytosol] + UDP [cytosol]
   Genes: PFKM

55. (No2)
   7.7809e-07 prot_P17858 [extracellular] + pmet_HMR_4567 [cytosol] => ATP [cytosol] + sedoheptulose-7-phosphate [cytosol]
   Genes: PFKL

56. (No3)
   7.7809e-07 prot_P08237 [extracellular] + pmet_HMR_4567 [cytosol] => ATP [cytosol] + sedoheptulose-7-phosphate [cytosol]
   Genes: PFKM

57. (reversible) (No2)
   7.7809e-07 prot_P17858 [extracellular] + pmet_HMR_4567_REV [cytosol] => ADP [cytosol] + H+ [cytosol] + sedoheptulose-1,7-bisphosphate [cytosol]
   Genes: PFKL

58. (reversible) (No3)
   7.7809e-07 prot_P08237 [extracellular] + pmet_HMR_4567_REV [cytosol] => ADP [cytosol] + H+ [cytosol] + sedoheptulose-1,7-bisphosphate [cytosol]
   Genes: PFKM

59. (reversible) (No1)
   erythrose-4-phosphate [cytosol] + fructose-6-phosphate [cytosol] + 1.443e-05 prot_P37837 [extracellular] => GAP [cytosol] + sedoheptulose-7-phosphate [cytosol]
   Genes: TALDO1

60. (No2)
   2.8345e-05 prot_Q9H477 [extracellular] + pmet_HMR_8074 [cytosol] => 2-deoxy-D-ribose-5-phosphate [cytosol] + ADP [cytosol] + H+ [cytosol]
   Genes: RBKS

61. (No1)
   glucose-6-phosphate [endoplasmic reticulum] + NADP+ [endoplasmic reticulum] + 1.1067e-06 prot_P11413 [extracellular] => glucono-1,5-lactone-6-phosphate [endoplasmic reticulum] + H+ [endoplasmic reticulum] + NADPH [endoplasmic reticulum]
   Genes: G6PD

62. (arm)
   glucono-1,5-lactone-6-phosphate + H2O => pmet_HMR_4623  (endoplasmic reticulum)
   Genes: H6PD or PGLS

63. (No1)
   pmet_HMR_4623 [endoplasmic reticulum] + 1.8181e-07 prot_O95479 [extracellular] => 6-phospho-D-gluconate [endoplasmic reticulum] + H+ [endoplasmic reticulum]
   Genes: H6PD

64. (No1)
   6-phospho-D-gluconate [endoplasmic reticulum] + NADP+ [endoplasmic reticulum] + 3.8052e-06 prot_P52209 [extracellular] => CO2 [endoplasmic reticulum] + NADPH [endoplasmic reticulum] + ribulose-5-phosphate [endoplasmic reticulum]
   Genes: PGD

65. (reversible) (No1)
   ribulose-5-phosphate [endoplasmic reticulum] + 8.0749e-08 prot_P49247 [extracellular] => ribose-5-phosphate [endoplasmic reticulum]
   Genes: RPIA

66. (No1)
   ribose-5-phosphate [endoplasmic reticulum] + 8.0749e-08 prot_P49247 [extracellular] => ribulose-5-phosphate [endoplasmic reticulum]
   Genes: RPIA

67. (No2)
   pmet_HMR_4623 [endoplasmic reticulum] + 1.8181e-07 prot_O95336 [extracellular] => 6-phospho-D-gluconate [endoplasmic reticulum] + H+ [endoplasmic reticulum]
   Genes: PGLS

68. (arm)
   glucono-1,5-lactone-6-phosphate + H+ + NADH => pmet_HMR_8653  (endoplasmic reticulum)
   Genes: H6PD or PGLS

69. (No1)
   1.8181e-07 prot_O95479 [extracellular] + pmet_HMR_8653 [endoplasmic reticulum] => glucose-6-phosphate [endoplasmic reticulum] + NAD+ [endoplasmic reticulum]
   Genes: H6PD

70. (reversible) (arm)
   glucose-6-phosphate + NAD+ => pmet_HMR_8653_REV  (endoplasmic reticulum)
   Genes: H6PD or PGLS

71. (reversible) (No1)
   5.3316e-10 prot_O95479 [extracellular] + pmet_HMR_8653_REV [endoplasmic reticulum] => glucono-1,5-lactone-6-phosphate [endoplasmic reticulum] + H+ [endoplasmic reticulum] + NADH [endoplasmic reticulum]
   Genes: H6PD

72. (reversible) (No2)
   1.8181e-07 prot_O95336 [extracellular] + pmet_HMR_8653_REV [endoplasmic reticulum] => glucono-1,5-lactone-6-phosphate [endoplasmic reticulum] + H+ [endoplasmic reticulum] + NADH [endoplasmic reticulum]
   Genes: PGLS

73. (No2)
   1.8181e-07 prot_O95336 [extracellular] + pmet_HMR_8653 [endoplasmic reticulum] => glucose-6-phosphate [endoplasmic reticulum] + NAD+ [endoplasmic reticulum]
   Genes: PGLS

74. (No1)
   glucono-1,5-lactone-6-phosphate [cytosol] + H+ [cytosol] + NADPH [cytosol] + 4.8648e-07 prot_P11413 [extracellular] => glucose-6-phosphate [cytosol] + NADP+ [cytosol]
   Genes: G6PD

75. Glucose 6-Phosphate Dehydrogenase (No1)
   3 glucose-6-phosphate [cytosol] + 3 NADP+ [cytosol] + 3.3201e-06 prot_P11413 [extracellular] => 3 glucono-1,5-lactone-6-phosphate [cytosol] + 3 H+ [cytosol] + 3 NADPH [cytosol]
   Genes: G6PD

76. (arm)
   glucono-1,5-lactone-6-phosphate + H2O => pmet_HMR_4625  (cytosol)
   Genes: H6PD or PGLS

77. (No1)
   1.8181e-07 prot_O95479 [extracellular] + pmet_HMR_4625 [cytosol] => 6-phospho-D-gluconate [cytosol] + H+ [cytosol]
   Genes: H6PD

78. (No1)
   6-phospho-D-gluconate [cytosol] + NADP+ [cytosol] + 3.8052e-06 prot_P52209 [extracellular] => CO2 [cytosol] + NADPH [cytosol] + ribulose-5-phosphate [cytosol]
   Genes: PGD

79. (arm)
   6-phospho-D-gluconate + ADP + H+ => pmet_HMR_4476  (cytosol)
   Genes: SAT1 or SAT2

80. (No1)
   pmet_HMR_4476 [cytosol] + 4.9383e-06 prot_P21673 [extracellular] => ATP [cytosol] + D-gluconic acid [cytosol]
   Genes: SAT1

81. (reversible) (arm)
   ATP + D-gluconic acid => pmet_HMR_4476_REV  (cytosol)
   Genes: SAT1 or SAT2

82. (reversible) (No1)
   4.9383e-06 prot_P21673 [extracellular] + pmet_HMR_4476_REV [cytosol] => 6-phospho-D-gluconate [cytosol] + ADP [cytosol] + H+ [cytosol]
   Genes: SAT1

83. Phosphogluconate Dehydrogenase (No1)
   3 6-phospho-D-gluconate [cytosol] + 3 NADP+ [cytosol] + 1.1416e-05 prot_P52209 [extracellular] => 3 CO2 [cytosol] + 3 NADPH [cytosol] + 3 ribulose-5-phosphate [cytosol]
   Genes: PGD

84. (reversible) (No2)
   4.9383e-06 prot_Q96F10 [extracellular] + pmet_HMR_4476_REV [cytosol] => 6-phospho-D-gluconate [cytosol] + ADP [cytosol] + H+ [cytosol]
   Genes: SAT2

85. (No2)
   pmet_HMR_4476 [cytosol] + 4.9383e-06 prot_Q96F10 [extracellular] => ATP [cytosol] + D-gluconic acid [cytosol]
   Genes: SAT2

86. (No2)
   1.8181e-07 prot_O95336 [extracellular] + pmet_HMR_4625 [cytosol] => 6-phospho-D-gluconate [cytosol] + H+ [cytosol]
   Genes: PGLS

87. 6-Phosphogluconolactonase (No1)
   3 glucono-1,5-lactone-6-phosphate [cytosol] + 3 H2O [cytosol] + 1.8181e-07 prot_O95336 [extracellular] => 3 6-phospho-D-gluconate [cytosol] + 3 H+ [cytosol]
   Genes: PGLS

88. (reversible) (No1)
   glucose-6-phosphate [cytosol] + NADP+ [cytosol] + 1.1067e-06 prot_P11413 [extracellular] => glucono-1,5-lactone-6-phosphate [cytosol] + H+ [cytosol] + NADPH [cytosol]
   Genes: G6PD